WT (anicetdji/metabolic-modelling): Tyrosine, Tryptophan, and Phenylalanine Metabolism
Organism: Escherichia coli str. K-12 substr. MG1655
24 reactions and 24 genes.
The model file names no subsystems; reactions are grouped by the subsystem or pathway that their identifiers have in BiGG, VMH, KEGG or MetaCyc, so a group may be only a fragment of its pathway.

1. 3-deoxy-D-arabino-heptulosonate 7-phosphate synthetase (DDPA), EC 2.5.1.54
   D-Erythrose 4-phosphate + H2O + Phosphoenolpyruvate -> 2-Dehydro-3-deoxy-D-arabino-heptonate 7-phosphate + Phosphate  (cytosol)
   Genes: aroF or aroG or aroH

2. 3-dehydroquinate synthase (DHQS), EC 4.2.3.4
   2-Dehydro-3-deoxy-D-arabino-heptonate 7-phosphate -> 3-Dehydroquinate + Phosphate  (cytosol)
   Genes: aroB

3. 3-dehydroquinate dehydratase, irreversible (DHQTi), EC 4.2.1.10
   3-Dehydroquinate -> 3-Dehydroshikimate + H2O  (cytosol)
   Genes: aroD

4. Shikimate dehydrogenase (SHK3Dr), EC 1.1.1.25, 1.1.1.282
   3-Dehydroshikimate + H+ + Nicotinamide adenine dinucleotide phosphate - reduced <-> Nicotinamide adenine dinucleotide phosphate + Shikimate  (cytosol)
   Genes: aroE or ydiB

5. Shikimate kinase (SHKK), EC 2.7.1.71
   ATP + Shikimate -> ADP + H+ + Shikimate 5-phosphate  (cytosol)
   Genes: aroK or aroL

6. 3-phosphoshikimate 1-carboxyvinyltransferase (PSCVT), EC 2.5.1.19
   Phosphoenolpyruvate + Shikimate 5-phosphate <-> 5-O-(1-Carboxyvinyl)-3-phosphoshikimate + Phosphate  (cytosol)
   Genes: aroA

7. Chorismate synthase (CHORS), EC 4.2.3.5
   5-O-(1-Carboxyvinyl)-3-phosphoshikimate -> Chorismate + Phosphate  (cytosol)
   Genes: aroC

8. Anthranilate synthase (ANS), EC 4.1.3.27
   Chorismate + L-Glutamine -> Anthranilate + L-Glutamate + H+ + Pyruvate  (cytosol)
   Genes: trpD and trpE

9. Acetyl-CoA:anthranilate acetyltransferase (ACANTHAT)
   Acetyl-CoA + Anthranilate -> N-Acetylanthranilate + Coenzyme A  (cytosol)
   Genes: nhoA

10. Anthranilate phosphoribosyltransferase (ANPRT), EC 2.4.2.18
   Anthranilate + 5-Phospho-alpha-D-ribose 1-diphosphate -> Diphosphate + N-(5-Phospho-D-ribosyl)anthranilate  (cytosol)
   Genes: trpD

11. Phosphoribosylanthranilate isomerase (irreversible) (PRAIi), EC 5.3.1.24
   N-(5-Phospho-D-ribosyl)anthranilate -> 1-(2-Carboxyphenylamino)-1-deoxy-D-ribulose 5-phosphate  (cytosol)
   Genes: trpC

12. Indole-3-glycerol-phosphate synthase (IGPS), EC 4.1.1.48
   1-(2-Carboxyphenylamino)-1-deoxy-D-ribulose 5-phosphate + H+ -> C'-(3-Indolyl)-glycerol 3-phosphate + CO2 + H2O  (cytosol)
   Genes: trpC

13. Tryptophan synthase (indoleglycerol phosphate) (TRPS1), EC 4.2.1.20
   C'-(3-Indolyl)-glycerol 3-phosphate + L-Serine -> Glyceraldehyde 3-phosphate + H2O + L-Tryptophan  (cytosol)
   Genes: trpA and trpB

14. Tryptophanase (L-tryptophan) (TRPAS2), EC 4.1.99.1
   H2O + L-Tryptophan <-> Indole + Ammonium + Pyruvate  (cytosol)
   Genes: tnaA

15. Tryptophan synthase (indole) (TRPS2), EC 4.2.1.122, 4.2.1.20
   Indole + L-Serine -> H2O + L-Tryptophan  (cytosol)
   Genes: trpA and trpB

16. Tryptophan synthase (indoleglycerol phosphate) (TRPS3), EC 4.1.2.8, 4.2.1.20
   C'-(3-Indolyl)-glycerol 3-phosphate -> Glyceraldehyde 3-phosphate + Indole  (cytosol)
   Genes: trpA and trpB

17. Phenylalanine transaminase (PHETA1), EC 2.6.1.1, 2.6.1.5, 2.6.1.57
   2-Oxoglutarate + L-Phenylalanine <-> L-Glutamate + Phenylpyruvate  (cytosol)
   Genes: tyrB or aspC or ilvE

18. Tyrosine transaminase (TYRTA), EC 2.6.1.1, 2.6.1.5, 2.6.1.57
   2-Oxoglutarate + L-Tyrosine <-> 3-(4-Hydroxyphenyl)pyruvate + L-Glutamate  (cytosol)
   Genes: tyrB or aspC or ilvE

19. Chorismate mutase (CHORM), EC 5.4.99.5
   Chorismate -> Prephenate  (cytosol)
   Genes: pheA or tyrA

20. Prephenate dehydrogenase (PPND), EC 1.3.1.12
   Nicotinamide adenine dinucleotide + Prephenate -> 3-(4-Hydroxyphenyl)pyruvate + CO2 + Nicotinamide adenine dinucleotide - reduced  (cytosol)
   Genes: tyrA

21. Prephenate dehydratase (PPNDH), EC 4.2.1.51, 4.2.1.91
   H+ + Prephenate -> CO2 + H2O + Phenylpyruvate  (cytosol)
   Genes: pheA

22. Quinate dehydrogenase (QUINDH), EC 1.1.1.24, 1.1.1.282
   Nicotinamide adenine dinucleotide + Quinate -> 3-Dehydroquinate + 2 H+ + Nicotinamide adenine dinucleotide - reduced  (cytosol)
   Genes: ydiB

23. Quinate dehydrogenase (NADP) (QUINDHyi)
   Nicotinamide adenine dinucleotide phosphate + Quinate -> 3-Dehydroquinate + 2 H+ + Nicotinamide adenine dinucleotide phosphate - reduced  (cytosol)
   Genes: ydiB

24. Phospho-L-tyrosine phosphatase (periplasmic) (TYRPpp)
   H2O + Phosphotyrosine -> Phosphate + L-Tyrosine  (periplasm)
   Genes: aphA

Genes: nhoA, trpD, trpE, pheA, tyrA, aroC, aroF, aroG, aroH, aroB, aroD, trpC, tyrB, aspC, ilvE, aroA, ydiB, aroE, aroK, aroL, tnaA, trpA, trpB, aphA